One subsystem of KBase model GCF_000828835.1, a genome-scale metabolic model of Thioploca ingrica: 9 reactions and 7 genes.
The model file names no subsystems; reactions are grouped by the subsystem or pathway that their identifiers have in BiGG, VMH, KEGG or MetaCyc, so a group may be only a fragment of its pathway.

1. (R)-Glycerate:NAD+ oxidoreductase, EC 1.1.1.60
   NAD + Glycerate <=> NADH + H+ + Tartronate semialdehyde  (cytosol)
   Genes: THII_RS17850

2. (R)-Glycerate:NADP+ oxidoreductase, EC 1.1.1.60
   NADP + Glycerate <=> NADPH + H+ + Tartronate semialdehyde  (cytosol)
   Genes: THII_RS17850

3. isocitrate glyoxylate-lyase (succinate-forming), EC 4.1.3.1
   Isocitrate <=> Succinate + Glyoxalate  (cytosol)
   Genes: THII_RS02670

4. (R)-3-Hydroxybutanoyl-CoA:NADP+ oxidoreductase, EC 1.1.1.36
   NADP + (R)-3-Hydroxybutanoyl-CoA <=> NADPH + H+ + Acetoacetyl-CoA  (cytosol)
   Genes: THII_RS04160

5. hydrogen-peroxide:hydrogen-peroxide oxidoreductase, EC 1.11.1.21, 1.11.1.6
   2 H2O2 => 2 H2O + O2  (cytosol)
   Genes: THII_RS06740

6. Formate:NAD+ oxidoreductase, EC 1.17.1.9, 1.2.1.2
   NAD + Formate => NADH + CO2  (cytosol)
   Genes: THII_RS07705

7. 2-Phosphoglycolate phosphohydrolase, EC 3.1.3.18
   H2O + 2-Phosphoglycolate => Phosphate + Glycolate  (cytosol)
   Genes: THII_RS18350

8. Glycolate:oxygen 2-oxidoreductase, EC 1.1.3.15
   O2 + Glycolate => H2O2 + Glyoxalate  (cytosol)
   Genes: THII_RS13705

9. glycolaldehyde:NAD+ oxidoreductase, EC 1.2.1.21
   H2O + NAD + Glycolaldehyde => NADH + 2 H+ + Glycolate  (cytosol)

Genes: THII_RS17850, THII_RS02670, THII_RS04160, THII_RS06740, THII_RS13705, THII_RS07705, THII_RS18350

Subsystem: Glyoxylate and dicarboxylate metabolism